One subsystem of Leptolyngbya_sp.O-77 (paromita98/RECONSTRUCTION-OF-GENOME-SCALE-METABOLIC-MODEL), a genome-scale metabolic model of an organism or community that the file does not name: 17 reactions and 1 gene.

- Acyl-CoA + 2-Acyl-sn-glycerol 3-phosphate → H+ + CoA + 1,2-diacyl-sn-glycerol 3-phosphate in the cytosol. Acyl-CoA:2-acyl-sn-glycerol-3-phosphate O-acyltransferase (EC 2.3.1.51), encoded by NZ_AP017367_1_2674524_2673886. KEGG R02242; MetaNetX MNXR107401.
- H+ + Dodecanoyl-ACP + 1-dodecanoyl-sn-glycerol 3-phosphate → ACP + 1,2-didodecanoyl-sn-glycerol 3-phosphate in the cytosol. 1-tetradecanoyl-sn-glycerol 3-phosphate O-acyltransferase (n-C12:0) (EC 2.3.1.51), encoded by NZ_AP017367_1_2674524_2673886.
- H+ + Myristoyl-ACP + 1-tetradecanoyl-sn-glycerol 3-phosphate ⇌ ACP + 1,2-ditetradecanoyl-sn-glycerol 3-phosphate in the cytosol. 1-tetradecanoyl-sn-glycerol 3-phosphate O-acyltransferase (n-C14:0) (EC 2.3.1.51), encoded by NZ_AP017367_1_2674524_2673886. MetaNetX MNXR120588.
- Tetradecenoyl-ACP + 1-tetradec-7-enoyl-sn-glycerol 3-phosphate → ACP + 1,2-ditetradec-7-enoyl-sn-glycerol 3-phosphate in the cytosol. 1-tetradec-7-enoyl-sn-glycerol 3-phosphate O-acyltransferase (n-C14:1) (EC 2.3.1.51), encoded by NZ_AP017367_1_2674524_2673886.
- Palmitoyl-ACP + 1-hexadecanoyl-sn-glycerol 3-phosphate → ACP + 1,2-dihexadecanoyl-sn-glycerol 3-phosphate in the cytosol. 1-hexadecanoyl-sn-glycerol 3-phosphate O-acyltransferase (n-C16:0) (EC 2.3.1.51), encoded by NZ_AP017367_1_2674524_2673886.
- Hexadecenoyl-ACP + 1-hexadec-9-enoyl-sn-glycerol 3-phosphate → ACP + 1,2-dihexadec-9-enoyl-sn-glycerol 3-phosphate in the cytosol. 1-hexadec-7-enoyl-sn-glycerol 3-phosphate O-acyltransferase (n-C16:1) (EC 2.3.1.51), encoded by NZ_AP017367_1_2674524_2673886.
- H+ + Octadecanoyl-ACP + 1-octadecanoyl-sn-glycerol 3-phosphate → ACP + 1,2-dioctadecanoyl-sn-glycerol 3-phosphate in the cytosol. 1-octadecanoyl-sn-glycerol 3-phosphate O-acyltransferase (n-C18:0) (EC 2.3.1.51), encoded by NZ_AP017367_1_2674524_2673886.
- Octadecenoyl-ACP + 1-octadec-11-enoyl-sn-glycerol 3-phosphate → ACP + 1,2-dioctadec-11-enoyl-sn-glycerol 3-phosphate in the cytosol. 1-octadec-7-enoyl-sn-glycerol 3-phosphate O-acyltransferase (n-C18:1) (EC 2.3.1.51), encoded by NZ_AP017367_1_2674524_2673886.
- Palmitoyl-CoA + 1-hexadecanoyl-sn-glycerol 3-phosphate → CoA + 1,2-dihexadecanoyl-sn-glycerol 3-phosphate in the cytosol. palmitoyl-1-acylglycerol-3-phosphate O-acyltransferase (EC 2.3.1.51), encoded by NZ_AP017367_1_2674524_2673886.
- H+ + Myristoyl-CoA + 1-tetradecanoyl-sn-glycerol 3-phosphate → CoA + 1,2-ditetradecanoyl-sn-glycerol 3-phosphate in the cytosol. myristoyl-1-acylglycerol-3-phosphate O-acyltransferase (EC 2.3.1.51), encoded by NZ_AP017367_1_2674524_2673886. MetaNetX MNXR120587.
- H+ + strcoa + 1-octadecanoyl-sn-glycerol 3-phosphate → CoA + 1,2-dioctadecanoyl-sn-glycerol 3-phosphate in the cytosol. stearoyl-1-acylglycerol-3-phosphate O-acyltransferase (EC 2.3.1.51), encoded by NZ_AP017367_1_2674524_2673886.
- fa11coa + 1-isoheptadecanoyl-sn-glycerol 3-phosphate → H+ + CoA + 1,2-diisoheptadecanoyl-sn-glycerol 3-phosphate in the cytosol. isoheptadecanoyl-1-acylglycerol-3-phosphate O-acyltransferase (EC 2.3.1.51), encoded by NZ_AP017367_1_2674524_2673886.
- fa12coa + 1-anteisoheptadecanoyl-sn-glycerol 3-phosphate → H+ + CoA + 1,2-dianteisoheptadecanoyl-sn-glycerol 3-phosphate in the cytosol. anteisoheptadecanoyl-1-acylglycerol-3-phosphate O-acyltransferase (EC 2.3.1.51), encoded by NZ_AP017367_1_2674524_2673886.
- fa1coa + 1-isotetradecanoyl-sn-glycerol 3-phosphate → H+ + CoA + 1,2-diisotetradecanoyl-sn-glycerol 3-phosphate in the cytosol. isotetradecanoyl-1-acylglycerol-3-phosphate O-acyltransferase (EC 2.3.1.51), encoded by NZ_AP017367_1_2674524_2673886.
- fa3coa + 1-isopentadecanoyl-sn-glycerol 3-phosphate → H+ + CoA + 1,2-diisopentadecanoyl-sn-glycerol 3-phosphate in the cytosol. isopentadecanoyl-1-acylglycerol-3-phosphate O-acyltransferase (EC 2.3.1.51), encoded by NZ_AP017367_1_2674524_2673886.
- fa4coa + 1-anteisopentadecanoyl-sn-glycerol 3-phosphate → H+ + CoA + 1,2-dianteisopentadecanoyl-sn-glycerol 3-phosphate in the cytosol. anteisopentadecanoyl-1-acylglycerol-3-phosphate O-acyltransferase (EC 2.3.1.51), encoded by NZ_AP017367_1_2674524_2673886.
- fa6coa + 1-isohexadecanoyl-sn-glycerol 3-phosphate → H+ + CoA + 1,2-diisohexadecanoyl-sn-glycerol 3-phosphate in the cytosol. isohexadecanoyl-1-acylglycerol-3-phosphate O-acyltransferase (EC 2.3.1.51), encoded by NZ_AP017367_1_2674524_2673886.

Subsystem: oleate biosynthesis III (cyanobacteria)